One subsystem of output_pathwaytools_IAI1 (PaulineGHG/aucomana), a genome-scale metabolic model of an organism or community that the file does not name: 5 reactions and 5 genes.

1. glucokinase
   D-glucopyranose + ATP → D-glucopyranose 6-phosphate + ADP + H+  (cytosol)
   Genes: ECIAI1_2454

2. glucosephosphate isomerase
   D-glucopyranose 6-phosphate ⇌ β-D-fructofuranose 6-phosphate  (cytosol)
   Genes: ECIAI1_4250

3. glucosamine-6-phosphate deaminase
   α-D-glucosamine 6-phosphate + H2O ⇌ β-D-fructofuranose 6-phosphate + ammonium  (cytosol)
   Genes: ECIAI1_0656

4. fused N-acetyl glucosamine-1-phosphate uridyltransferase; glucosamine-1-phosphate acetyl transferase
   UTP + H+ + N-acetyl-α-D-glucosamine 1-phosphate → UDP-N-acetyl-α-D-glucosamine + diphosphate  (cytosol)
   Genes: ECIAI1_3914

5. UDP-N-acetylglucosamine 4-epimerase (UDP-GlcNAc 4-epimerase)
   UDP-N-acetyl-α-D-glucosamine ⇌ UDP-N-acetyl-α-D-galactosamine  (cytosol)
   Genes: ECIAI1_2117

Genes: ECIAI1_2454, ECIAI1_0656, ECIAI1_3914, ECIAI1_4250, ECIAI1_2117

Subsystem: UDP-N-acetyl-D-galactosamine biosynthesis II